AGORA2 Acinetobacter baumannii NIPH 615: CoA synthesis
Organism: Acinetobacter baumannii NIPH 615
11 reactions and 8 genes.

- apoprotein + Coenzyme A -> acyl carrier protein + proton + adenosine 3,5-bismonophosphate(4-) in the cytosol. acyl-carrier protein synthase (EC 2.7.8.7), no gene assigned.
- 3-methyl-2-oxobutanoate + Water + 5,10-Methylenetetrahydrofolate -> 2-Dehydropantoate + 5,6,7,8-Tetrahydrofolate in the cytosol. 3-methyl-2-oxobutanoate hydroxymethyltransferase (EC 2.1.2.11), encoded by 1217641.3.1166.peg.
- 2-Dehydropantoate + proton + Nicotinamide adenine dinucleotide phosphate - reduced <-> Nicotinamide adenine dinucleotide phosphate + (R)-Pantoate in the cytosol. 2 dehydropantoate 2 reductase (EC 1.1.1.169), encoded by F978_RS06400.
- beta-alanine + ATP + (R)-Pantoate -> AMP + proton + (R)-Pantothenate + Diphosphate in the cytosol. pantothenate synthase (EC 6.3.2.1), encoded by 1217641.3.1167.peg.
- ATP + (R)-Pantothenate -> D-4-Phosphopantothenate + ADP + proton in the cytosol. Pantothenate Kinase (EC 2.7.1.33), encoded by 1217641.3.1360_9.peg.
- D-4-Phosphopantothenate + ATP + L-cysteine -> N-((R)-4-Phosphopantothenoyl)-L-cysteine + AMP + proton + Diphosphate in the cytosol. Phosphopantothenate-Cysteine Ligase (EC 6.3.2.-, 6.3.2.5), encoded by F978_RS18450.
- N-((R)-4-Phosphopantothenoyl)-L-cysteine + proton -> Carbon dioxide + Pantetheine 4-phosphate in the cytosol. Phosphopantothenoylcysteine Decarboxylase (EC 4.1.1.36), encoded by 1217641.3.3585.peg.
- ATP + proton + Pantetheine 4-phosphate -> Dephospho-CoA + Diphosphate in the cytosol. Phosphopantetheine Adenylyltransferase (Ec 2.7.7.3), encoded by 1217641.3.1407_15.peg.
- ATP + Dephospho-CoA -> ADP + Coenzyme A + proton in the cytosol. Dephospho Coenzyme A Kinase (EC 2.7.1.24), encoded by 1217641.3.863_12.peg.
- ATP + pantetheine <-> ADP + proton + Pantetheine 4-phosphate in the cytosol. ATP:Pantothenate 4-Phosphotransferase (EC 2.7.1.33), encoded by 1217641.3.1360_9.peg.
- D-4-Phosphopantothenate + CTP + L-cysteine -> N-((R)-4-Phosphopantothenoyl)-L-cysteine + CMP + proton + Diphosphate in the cytosol. (R)-4-Phosphopantothenate:L-Cysteine Ligase Ec:6.3.2.5, encoded by 1217641.3.3585.peg.